Arginine and proline metabolism in Thermotoga maritima MSB8
Subsystem of Thermotoga maritima MSB8 (ModelSEED/ProjectNotebooks), a genome-scale metabolic model of Thermotoga maritima MSB8. It holds 14 reactions and 10 genes.
The model file names no subsystems; reactions are grouped by the subsystem or pathway that their identifiers have in BiGG, VMH, KEGG or MetaCyc, so a group may be only a fragment of its pathway.

1. L-Proline:NADP+ 5-oxidoreductase, EC 1.5.1.2
   L-Proline + NADP <=> 1-Pyrroline-5-carboxylate + H+ + NADPH  (cytosol)
   Genes: peg_572

2. L-Proline:NAD+ 5-oxidoreductase, EC 1.5.1.2
   L-Proline + NAD <=> 1-Pyrroline-5-carboxylate + H+ + NADH  (cytosol)
   Genes: peg_572

3. N2-Acetyl-L-ornithine:2-oxoglutarate aminotransferase, EC 2.6.1.11
   N-Acetylornithine + 2-Oxoglutarate <=> L-Glutamate + 2-Acetamido-5-oxopentanoate  (cytosol)
   Genes: peg_1766

4. N2-Acetyl-L-ornithine:L-glutamate N-acetyltransferase, EC 2.3.1.35
   N-Acetylornithine + L-Glutamate <=> N-Acetyl-L-glutamate + Ornithine  (cytosol)
   Genes: peg_1764

5. Carbamoyl-phosphate:L-ornithine carbamoyltransferase, EC 2.1.3.3
   Carbamoylphosphate + Ornithine => Phosphate + 2 H+ + Citrulline  (cytosol)
   Genes: peg_1087

6. L-Ornithine carboxy-lyase, EC 4.1.1.17
   H+ + Ornithine => CO2 + Putrescine  (cytosol)
   Genes: peg_1853

7. N2-Acetyl-L-ornithine amidohydrolase, EC 3.5.1.14, 3.5.1.16
   H2O + N-Acetylornithine <=> Ornithine + Acetate  (cytosol)
   Genes: peg_1650

8. ATP:N-acetyl-L-glutamate 5-phosphotransferase, EC 2.7.2.8
   N-Acetyl-L-glutamate + ATP + H+ <=> ADP + n-acetylglutamyl-phosphate  (cytosol)
   Genes: peg_1765

9. N-Acetyl-L-glutamate-5-semialdehyde:NADP+ 5-oxidoreductase, EC 1.2.1.38
   NADPH + n-acetylglutamyl-phosphate => Phosphate + NADP + 2-Acetamido-5-oxopentanoate  (cytosol)
   Genes: peg_1763

10. ATP:L-glutamate 5-phosphotransferase, EC 2.7.2.11
   ATP + H+ + L-Glutamate <=> ADP + L-Glutamyl 5-phosphate  (cytosol)
   Genes: peg_290

11. L-Glutamate-5-semialdehyde:NADP+ 5-oxidoreductase (phosphorylationg), EC 1.2.1.41
   L-Glutamyl 5-phosphate + NADPH => Phosphate + L-Glutamate5-semialdehyde + NADP  (cytosol)
   Genes: peg_289

12. L-glutamate 5-semialdehyde dehydratase (spontaneous)
   L-Glutamate5-semialdehyde => H2O + 1-Pyrroline-5-carboxylate + H+  (cytosol)
   Genes: none (spontaneous)

13. Acetyl-CoA:L-glutamate N-acetyltransferase, EC 2.3.1.1
   Acetyl-CoA + L-Glutamate => N-Acetyl-L-glutamate + H+ + CoA  (cytosol)
   Genes: peg_1764

14. L-Arginine carboxy-lyase, EC 4.1.1.19
   H+ + L-Arginine => Agmatine + CO2  (cytosol)
   Genes: peg_1853

Genes: peg_572, peg_1764, peg_1766, peg_290, peg_1087, peg_289, peg_1765, peg_1853, peg_1763, peg_1650